Reactions with no subsystem in Pseudoselenomonas ruminantium
Subsystem of 971.0 (lanl/friendlyNets), a genome-scale metabolic model of Pseudoselenomonas ruminantium. It holds 181 reactions and 190 genes.

1. FACOAL160(ISO), EC 6.2.1.3
   fa6 + ATP + CoA → AMP + fa6coa + PPi  (cytosol)
   Genes: SFB00843.1

2. DNA replication
   → DNA replication  (cytosol)
   Genes: SFA84117.1 or SFB10548.1 or (SFA94506.1 and SFB01992.1 and SFA69381.1 and (SFA70081.1 or SFA95109.1) and (SFB10683.1 or SFA74260.1) and SFA76361.1 and SFA77073.1 and SFB01915.1 and SFA95921.1 and SFA69731.1 and SFA88399.1 and SFB01853.1 and SFA77088.1 and SFB01981.1 and SFA89564.1 and SFB12846.1 and SFB12360.1) or SFA89011.1 or SFA90402.1

3. biomass
   0.00719528 Siroheme + 0.00719528 Mn2+ + 0.0251172 Phosphatidylglycerol dioctadecanoyl + 0.00309563 Stearoyllipoteichoic acid (n=24), linked, glucose substituted + 0.0251172 Stearoylcardiolipin (B. subtilis) + 0.00309563 tcam + 0.00719528 Ca2+ + 0.00309563 Stearoyllipoteichoic acid (n=24), linked, D-alanine substituted + 0.0116907 dGTP + 0.00719528 S-Adenosyl-L-methionine + 0.409331 Glycine + 0.176189 L-Phenylalanine + RNA transcription + Protein biosynthesis + 0.161028 L-Proline + 0.00719528 Calomide + 0.00719528 Tetrahydrofolate + 0.00719528 FAD + 0.0544956 L-Tryptophan + 0.0151845 TTP + 0.0424026 GTP + 0.00309563 glycerol teichoic acid (n=45), linked, unsubstituted + 0.11104 L-Tyrosine + 0.186842 L-Threonine + 0.00309563 Stearoyllipoteichoic acid (n=24), linked, unsubstituted + 0.267561 L-Alanine + 0.00719528 Sulfate + 0.0261242 CTP + 0.261005 L-Glutamine + 0.0251172 phosphatidylethanolamine dioctadecanoyl + 41.2914 ATP + 0.00719528 NADP + 0.056954 L-Cysteine + 0.00719528 Fe2+ + 0.00719528 BIOT + 0.193398 L-Arginine + 0.00719528 Heme + 0.00719528 Putrescine + 0.34746 L-Leucine + 0.00719528 UDP-N-acetylglucosamine + 0.00719528 CoA + 0.00719528 ACP + 0.00719528 Spermidine + 0.00309563 Stearoyllipoteichoic acid (n=24), linked, N-acetyl-D-glucosamine + 0.148326 L-Aspartate + 0.00719528 TPP + 0.00309563 glycerol teichoic acid (n=45), linked, D-ala substituted + 0.00719528 Mg + 0.00309563 Bactoprenyl diphosphate + 0.00719528 NAD + DNA replication + 0.261005 L-Glutamate + 0.00309563 Peptidoglycan polymer (n subunits) + 0.0151845 dATP + 0.00719528 FMN + 0.00719528 K+ + 0.216753 L-Serine + 0.00719528 GSH + 0.00719528 Zn2+ + 0.00719528 Menaquinone 8 + 0.307716 L-Valine + 0.148326 L-Asparagine + 41.257 H+ + 0.0819482 L-Histidine + 0.113498 L-Methionine + 0.00719528 Cl- + 0.0116907 dCTP + 0.00719528 Riboflavin + 0.270429 L-Isoleucine + 0.0282247 UTP + 0.00719528 5-Methyltetrahydrofolate + 0.00719528 fe3 + 0.323695 L-Lysine + 0.00719528 10-Formyltetrahydrofolate + 0.00309563 glycerol teichoic acid (n=45), linked, glucose substituted + 0.00719528 Ubiquinone-8 + 0.00719528 Co2+ + 0.00719528 Cu2+ + 0.00719528 Pyridoxal phosphate + 0.00719528 2-Demethylmenaquinone 8 → Biomass + 0.00719528 Cobinamide + 41.2498 Phosphate + 0.00719528 apo-ACP + 0.00719528 Dimethylbenzimidazole + 41.257 ADP + 0.0123825 Peptidoglycan polymer (n-1 subunits) + 45.354 H2O + 0.184897 PPi  (cytosol)

4. Teichoic acid (glucose substituted) export, EC 3.6.3.40
   Prenol-45n teichoic acid-glucose substituted + Peptidoglycan polymer (n-1 subunits) ⇌ glycerol teichoic acid (n=45), linked, glucose substituted + H+ + Undecaprenylphosphate  (cytosol)
   Genes: SFB05244.1

5. Teichoic acid (unsubstituted) export, EC 3.6.3.40
   Prenol-45n teichoic acid + Peptidoglycan polymer (n-1 subunits) ⇌ glycerol teichoic acid (n=45), linked, unsubstituted + H+ + Undecaprenylphosphate  (cytosol)
   Genes: SFB05244.1

6. Teichoic acid (D-alanine substituted) export, EC 3.6.3.40
   Prenol-45n teichoic acid-alanine substituted + Peptidoglycan polymer (n-1 subunits) ⇌ glycerol teichoic acid (n=45), linked, D-ala substituted + H+ + Undecaprenylphosphate  (cytosol)
   Genes: SFB05244.1

7. Peptidoglycan subunit synthesis
   Undecaprenyl-diphospho-N-acetylmuramoyl--N-acetylglucosamine-L-ala-D-glu-meso-2-6-diaminopimeloyl-D-ala-D-ala + Peptidoglycan polymer (n-1 subunits) ⇌ Bactoprenyl diphosphate + Peptidoglycan polymer (n subunits)  (cytosol)
   Genes: SFA73464.1 or SFA77035.1

8. aminopeptidase, EC 3.4.13.18
   gly-asp-L + H2O ⇌ Glycine + L-Aspartate  (cytosol)
   Genes: SFA85893.1 or SFA73388.1

9. Gly-Phe aminopeptidase, EC 3.4.11.2
   Gly-Phe + H2O ⇌ L-Phenylalanine + Glycine  (cytosol)
   Genes: SFA85893.1 or SFA73388.1

10. aminopeptidase, EC 3.4.13.18
   L-alanylglycine + H2O ⇌ L-Alanine + Glycine  (cytosol)
   Genes: SFA85893.1 or SFA73388.1

11. Gly-Try aminopeptidase, EC 3.4.11.2
   Gly-Tyr + H2O ⇌ L-Tyrosine + Glycine  (cytosol)
   Genes: SFA85893.1 or SFA73388.1

12. aminopeptidase, EC 3.4.13.18
   Gly-Gln + H2O ⇌ Glycine + L-Glutamine  (cytosol)
   Genes: SFA85893.1 or SFA73388.1

13. Gly-Cys aminopeptidase, EC 3.4.11.2
   Gly-Cys + H2O ⇌ Glycine + L-Cysteine  (cytosol)
   Genes: SFA85893.1 or SFA73388.1

14. methionyl aminopeptidase
   gly-glu-L + H2O ⇌ L-Glutamate + Glycine  (cytosol)
   Genes: SFA85893.1 or SFA73388.1

15. 10-Formyltetrahydrofolate:L-glutamate ligase (ADP-forming), EC 6.3.2.12, 6.3.2.17
   10-Formyltetrahydrofolate + ATP + L-Glutamate → 10-Formyl-THF-L-glutamate + ADP + Phosphate + H+  (cytosol)
   Genes: SFA90505.1 and SFA90505.1

16. methionyl aminopeptidase
   ala-L-glu-L + H2O ⇌ L-Glutamate + L-Alanine  (cytosol)
   Genes: SFA85893.1 or SFA73388.1

17. methionyl aminopeptidase
   ala-L-Thr-L + H2O ⇌ L-Threonine + L-Alanine  (cytosol)
   Genes: SFA85893.1 or SFA73388.1

18. aminopeptidase, EC 3.4.13.18
   Ala-Gln + H2O ⇌ L-Alanine + L-Glutamine  (cytosol)
   Genes: SFA85893.1 or SFA73388.1

19. aminopeptidase, EC 3.4.13.18
   ala-L-asp-L + H2O ⇌ L-Alanine + L-Aspartate  (cytosol)
   Genes: SFA85893.1 or SFA73388.1

20. aminopeptidase, EC 3.4.13.18
   Ala-His + H2O ⇌ L-Alanine + L-Histidine  (cytosol)
   Genes: SFA85893.1 or SFA73388.1

21. methionyl aminopeptidase
   met-L-ala-L + H2O + H+ ⇌ L-Alanine + L-Methionine  (cytosol)
   Genes: SFA85893.1 or SFA73388.1

22. aminopeptidase, EC 3.4.13.18
   Gly-Met + H2O ⇌ Glycine + L-Methionine  (cytosol)
   Genes: SFA85893.1 or SFA73388.1

23. Gly-Leu aminopeptidase, EC 3.4.11.2
   Gly-Leu + H2O ⇌ Glycine + L-Leucine  (cytosol)
   Genes: SFA85893.1 or SFA73388.1

24. methionyl aminopeptidase
   gly-asn-L + H2O ⇌ Glycine + L-Asparagine  (cytosol)
   Genes: SFA85893.1 or SFA73388.1

25. Sulfate adenyltransferase
   GTP + Sulfate + H2O + ATP → GDP + APS + Phosphate + PPi + H+  (cytosol)
   Genes: SFA86609.1 and SFA86599.1

26. succinate dehyrdogenase
   FADH2 + Ubiquinone-8 → FAD + H+ + Ubiquinol-8  (cytosol)
   Genes: SFA83349.1

27. 1-tetradecanoyl-sn-glycerol 3-phosphate O-acyltransferase (n-C14:0), EC 2.3.1.51
   Myristoyl-ACP + 1-tetradecanoyl-sn-glycerol 3-phosphate + H+ → ACP + 1,2-ditetradecanoyl-sn-glycerol 3-phosphate  (cytosol)
   Genes: SFA74045.1

28. acyl-[acyl-carrier-protein] synthetase  (n-C16:1), EC 6.2.1.20
   hexadecenoate + ATP + ACP → Hexadecenoyl-ACP + PPi + AMP + 2 H+  (cytosol)
   Genes: SFA88346.1 or SFA95524.1

29. laurate-[acyl-carrier-protein] ligase, EC 6.2.1.20
   ddca + ATP + ACP → PPi + AMP + H+ + Dodecanoyl-ACP  (cytosol)
   Genes: SFA88346.1 or SFA95524.1

30. glycerol-3-phosphate acyltransferase (C12:0), EC 2.3.1.15
   Glycerol-3-phosphate + Dodecanoyl-ACP → 1-dodecanoyl-sn-glycerol 3-phosphate + ACP  (cytosol)
   Genes: SFA88346.1 or SFA95524.1

31. acyl-[acyl-carrier-protein] synthetase  (n-C14:1), EC 6.2.1.20
   tetradecenoate + ATP + ACP → PPi + AMP + 2 H+ + Tetradecenoyl-ACP  (cytosol)
   Genes: SFA88346.1 or SFA95524.1

32. glycerol-3-phosphate acyltransferase (C14:1), EC 2.3.1.15
   Tetradecenoyl-ACP + 2 H+ + Glycerol-3-phosphate → 1-tetradec-7-enoyl-sn-glycerol 3-phosphate + ACP  (cytosol)
   Genes: SFA88346.1 or SFA95524.1

33. CDP-diacylglycerol synthetase (n-C14:0), EC 2.7.7.41
   CTP + 1,2-ditetradecanoyl-sn-glycerol 3-phosphate → PPi + H+ + CDP-1,2-ditetradecanoylglycerol  (cytosol)
   Genes: SFA95356.1

34. Phosphatidylserine syntase (n-C14:0), EC 2.7.8.8
   CDP-1,2-ditetradecanoylglycerol + L-Serine → phosphatidylserine ditetradecanoyl + CMP + 2 H+  (cytosol)
   Genes: SFA94280.1

35. Phosphatidylserine decarboxylase (n-C14:0), EC 4.1.1.65
   2 H+ + phosphatidylserine ditetradecanoyl → phosphatidylethanolamine ditetradecanoyl + CO2  (cytosol)
   Genes: SFA94272.1

36. isohexadecanoyl-phosphatidate cytidylyltransferase, EC 2.7.7.41
   1,2-diisohexadecanoyl-sn-glycerol 3-phosphate + CTP → PPi + H+ + CDP-1,2-diisohexadecanoylglycerol  (cytosol)
   Genes: SFA95356.1

37. isohexadecanoyl-CDPdiacylglycerol-serine O-phosphatidyltransferase, EC 2.7.8.8
   CDP-1,2-diisohexadecanoylglycerol + L-Serine → Diisohexadecanoylphosphatidylserine + CMP + 2 H+  (cytosol)
   Genes: SFA94280.1

38. isohexadecanoyl-phosphatidylserine decarboxylase, EC 4.1.1.65
   2 H+ + Diisohexadecanoylphosphatidylserine → Diisohexadecanoylphosphatidylethanolamine + CO2  (cytosol)
   Genes: SFA94272.1

39. 12-methyl-3-hydroxy-tetra-decanoyl-ACP hydro-lyase, EC 4.2.1.0
   12-methyl-3-hydroxy-tetra-decanoyl-ACP ⇌ 12-methyl-trans-tetra-dec-2-enoyl-ACP + H2O  (cytosol)
   Genes: SFA98471.1

40. Lactose galactohydrolase, EC 3.2.1.108, 3.2.1.23
   LACT + H2O ⇌ Galactose + D-Glucose  (cytosol)
   Genes: SFA90224.1

41. Amylomaltase (maltohexaose), EC 2.4.1.25
   Maltose + Maltohexaose ⇌ Maltoheptaose + D-Glucose  (cytosol)
   Genes: SFA82926.1

42. CDP-diacylglycerol synthetase (n-C14:1), EC 2.7.7.41
   1,2-ditetradec-7-enoyl-sn-glycerol 3-phosphate + CTP → CDP-1,2-ditetradec-7-enoylglycerol + PPi + H+  (cytosol)
   Genes: SFA95356.1

43. Phosphatidylserine syntase (n-C14:1), EC 2.7.8.8
   L-Serine + CDP-1,2-ditetradec-7-enoylglycerol → CMP + 2 H+ + phosphatidylserine ditetradec-7-enoyl  (cytosol)
   Genes: SFA94280.1

44. Phosphatidylserine decarboxylase (n-C14:1), EC 4.1.1.65
   phosphatidylserine ditetradec-7-enoyl + 2 H+ → phosphatidylethanolamine ditetradec-7-enoyl + CO2  (cytosol)
   Genes: SFA94272.1

45. O3-acetyl-L-serine:thiosulfate 2-amino-2-carboxyethyltransferase (reducing, L-cysteine-forming), EC 2.5.1.47, 2.5.1.49
   H2S2O3 + O-Acetyl-L-serine + trdrd → Acetate + Sulfite + H+ + L-Cysteine + trdox  (cytosol)
   Genes: SFA86638.1

46. Glycerophosphodiester phosphodiesterase (Glycerophosphoglycerol), EC 3.1.4.46
   Glycerophosphoglycerol + H2O → Glycerol + H+ + Glycerol-3-phosphate  (cytosol)
   Genes: SFB13689.1 or SFB13781.1

47. glycerol-3-phosphate dehydrogenase (menaquinone-8), EC 1.1.99.5
   Glycerol-3-phosphate + Menaquinone 8 → Glycerone-phosphate + Menaquinol 8  (cytosol)
   Genes: SFB04520.1 and SFB04512.1

48. fumarate reductase, EC 1.3.99.1
   Fumarate + Menaquinol 8 ⇌ Succinate + Menaquinone 8  (cytosol)
   Genes: SFA77232.1 and SFA83349.1

49. fumarate reductase, EC 1.3.99.1
   Fumarate + 2-Demethylmenaquinol 8 ⇌ Succinate + 2-Demethylmenaquinone 8  (cytosol)
   Genes: SFA77232.1 and SFA83349.1

50. quinone reductase, EC 1.6.5.2, 1.6.5.3
   2-Demethylmenaquinone 8 + NADH + H+ → 2-Demethylmenaquinol 8 + NAD  (cytosol)
   Genes: SFA85227.1

51. Trimethylamine N-oxide reductase (demethylmenaquinol 8)
   (CH3)3NO + H+ + 2-Demethylmenaquinol 8 ⇌ (CH3)3N + H2O + 2-Demethylmenaquinone 8  (cytosol)
   Genes: SFB04099.1 or SFB04034.1 or SFB04059.1 or SFB04202.1

52. Dimethyl sulfoxide reductase (Demethylmenaquinol 8)
   DMSO + 2-Demethylmenaquinol 8 ⇌ H2O + Methyl sulfide + 2-Demethylmenaquinone 8  (cytosol)
   Genes: SFB04099.1 or SFB04034.1 or SFB04059.1 or SFB04202.1

53. Dimethyl sulfoxide reductase (Menaquinol 8)
   DMSO + Menaquinol 8 ⇌ Methyl sulfide + H2O + Menaquinone 8  (cytosol)
   Genes: SFB04099.1 or SFB04034.1 or SFB04059.1 or SFB04202.1

54. NADH dehydrogenase (menaquinone-8 & 0 protons), EC 1.6.5.3
   Menaquinone 8 + NADH + H+ → Menaquinol 8 + NAD  (cytosol)
   Genes: SFA85227.1

55. L-Lactate dehydrogenase (menaquinone), EC 1.1.2.3
   L-Lactate + Menaquinone 8 → Pyruvate + Menaquinol 8  (cytosol)
   Genes: SFA98888.1 or SFA69110.1

56. UTP:pyruvate 2-O-phosphotransferase, EC 2.7.1.40
   UTP + Pyruvate → UDP + Phosphoenolpyruvate + H+  (cytosol)
   Genes: SFB05994.1

57. pyruvate ferredoxin oxidoreductase, EC 1.2.7.1
   Reducedferredoxin + CO2 + Acetyl-CoA + H+ ⇌ Oxidizedferredoxin + CoA + Pyruvate  (cytosol)
   Genes: SFA96034.1

58. CTP:pyruvate 2-O-phosphotransferase, EC 2.7.1.40
   Pyruvate + CTP → Phosphoenolpyruvate + H+ + CDP  (cytosol)
   Genes: SFB05994.1

59. 2-Acetolactate pyruvate-lyase (carboxylating), EC 2.2.1.6
   Pyruvate + 2-Hydroxyethyl-ThPP → TPP + ALCTT  (cytosol)

60. (S)-2-Aceto-2-hydroxybutanoate pyruvate-lyase (carboxylating), EC 2.2.1.6
   2-Oxobutyrate + 2-Hydroxyethyl-ThPP ⇌ TPP + 2-Aceto-2-hydroxybutanoate  (cytosol)
   Genes: (SFA99369.1 or SFA73198.1) and (SFA73256.1 or SFA99359.1)

61. S-adenosylmethione:2-demethylmenaquinone methyltransferase
   S-Adenosyl-L-methionine + 2-Demethylmenaquinone 8 → S-Adenosyl-homocysteine + H+ + Menaquinone 8  (cytosol)

62. Cobalt-precorrin-2 C(20)-methyltransferase, EC 2.1.1.151
   S-Adenosyl-L-methionine + 2 H+ + Cobalt-precorrin 2 ⇌ S-Adenosyl-homocysteine + Cobalt-precorrin 3  (cytosol)
   Genes: SFA89799.1

63. Glycerophosphodiester phosphodiesterase (Glycerophosphoserine), EC 3.1.4.46
   Glycerophosphoserine + H2O ⇌ L-Serine + H+ + Glycerol-3-phosphate  (cytosol)
   Genes: SFB13689.1 or SFB13781.1

64. isotetradecanoyl-CDPdiacylglycerol-serine O-phosphatidyltransferase, EC 2.7.8.8
   CDP-1,2-diisotetradecanoylglycerol + L-Serine → Diisotetradecanoylphosphatidylserine + CMP + 2 H+  (cytosol)
   Genes: SFA94280.1

65. isotetradecanoyl-phosphatidylserine decarboxylase, EC 4.1.1.65
   2 H+ + Diisotetradecanoylphosphatidylserine → Diisotetradecanoylphosphatidylethanolamine + CO2  (cytosol)
   Genes: SFA94272.1

66. L-Serine hydro-lyase (adding homocysteine), EC 4.2.1.22
   Homocysteine + L-Serine ⇌ Cystathionine + H2O  (cytosol)
   Genes: SFA86226.1

67. Phosphatidylserine syntase (n-C16:1), EC 2.7.8.8
   CDP-1,2-dihexadec-9-enoylglycerol + L-Serine → phosphatidylserine dihexadec-9-enoyl + CMP + 2 H+  (cytosol)
   Genes: SFA94280.1

68. Phosphatidylserine decarboxylase (n-C16:1), EC 4.1.1.65
   2 H+ + phosphatidylserine dihexadec-9-enoyl → phosphatidylethanolamine dihexadec-9enoyl + CO2  (cytosol)
   Genes: SFA94272.1

69. anteisopentadecanoyl-CDPdiacylglycerol-serine O-phosphatidyltransferase, EC 2.7.8.8
   CDP-1,2-dianteisopentadecanoylglycerol + L-Serine → Dianteisopentadecanoylphosphatidylserine + CMP + 2 H+  (cytosol)
   Genes: SFA94280.1

70. anteisopentadecanoyl-phosphatidylserine decarboxylase, EC 4.1.1.65
   2 H+ + Dianteisopentadecanoylphosphatidylserine → Dianteisopentadecanoylphosphatidylethanolamine + CO2  (cytosol)
   Genes: SFA94272.1

71. anteisoheptadecanoyl-CDPdiacylglycerol-serine O-phosphatidyltransferase, EC 2.7.8.8
   CDP-1,2-dianteisoheptadecanoylglycerol + L-Serine → Dianteisoheptadecanoylphosphatidylserine + CMP + 2 H+  (cytosol)
   Genes: SFA94280.1

72. anteisoheptadecanoyl-phosphatidylserine decarboxylase, EC 4.1.1.65
   2 H+ + Dianteisoheptadecanoylphosphatidylserine → Dianteisoheptadecanoylphosphatidylethanolamine + CO2  (cytosol)
   Genes: SFA94272.1

73. Phosphatidylserine syntase (n-C18:0), EC 2.7.8.8
   L-Serine + CDP-1,2-dioctadecanoylglycerol → CMP + 2 H+ + phosphatidylserine dioctadecanoyl  (cytosol)
   Genes: SFA94280.1

74. Phosphatidylserine decarboxylase (n-C18:0), EC 4.1.1.65
   phosphatidylserine dioctadecanoyl + 2 H+ → phosphatidylethanolamine dioctadecanoyl + CO2  (cytosol)
   Genes: SFA94272.1

75. Phosphatidylserine syntase (n-C12:0), EC 2.7.8.8
   L-Serine + CDP-1,2-didodecanoylglycerol → CMP + 2 H+ + phosphatidylserine didodecanoyl  (cytosol)
   Genes: SFA94280.1

76. Phosphatidylserine decarboxylase (n-C12:0), EC 4.1.1.65
   phosphatidylserine didodecanoyl + 2 H+ → phosphatidylethanolamine didodecanoyl + CO2  (cytosol)
   Genes: SFA94272.1

77. isopentadecanoyl-CDPdiacylglycerol-serine O-phosphatidyltransferase, EC 2.7.8.8
   CDP-1,2-diisopentadecanoylglycerol + L-Serine → CMP + 2 H+ + Diisopentadecanoylphosphatidylserine  (cytosol)
   Genes: SFA94280.1

78. isopentadecanoyl-phosphatidylserine decarboxylase, EC 4.1.1.65
   Diisopentadecanoylphosphatidylserine + 2 H+ → Diisopentadecanoylphosphatidylethanolamine + CO2  (cytosol)
   Genes: SFA94272.1

79. isoheptadecanoyl-CDPdiacylglycerol-serine O-phosphatidyltransferase, EC 2.7.8.8
   CDP-1,2-diisoheptadecanoylglycerol + L-Serine → Diisoheptadecanoylphosphatidylserine + CMP + 2 H+  (cytosol)
   Genes: SFA94280.1

80. isoheptadecanoyl-phosphatidylserine decarboxylase, EC 4.1.1.65
   2 H+ + Diisoheptadecanoylphosphatidylserine → Diisoheptadecanoylphosphatidylethanolamine + CO2  (cytosol)
   Genes: SFA94272.1

81. Phosphatidylserine syntase (n-C18:1), EC 2.7.8.8
   L-Serine + CDP-1,2-dioctadec-11-enoylglycerol → phosphatidylserine dioctadec-11-enoyl + CMP + 2 H+  (cytosol)
   Genes: SFA94280.1

82. Phosphatidylserine decarboxylase (n-C18:1), EC 4.1.1.65
   2 H+ + phosphatidylserine dioctadec-11-enoyl → phosphatidylethanolamine dioctadec-11-enoyl + CO2  (cytosol)
   Genes: SFA94272.1

83. Phosphatidylserine syntase (n-C16:0), EC 2.7.8.8
   L-Serine + CDP-1,2-dihexadecanoylglycerol → CMP + 2 H+ + phosphatidylserine dihexadecanoyl  (cytosol)
   Genes: SFA94280.1

84. Phosphatidylserine decarboxylase (n-C16:0), EC 4.1.1.65
   phosphatidylserine dihexadecanoyl + 2 H+ → phosphatidylethanolamine dihexadecanoyl + CO2  (cytosol)
   Genes: SFA94272.1

85. glycerol-3-phosphate acyltransferase (C16:0), EC 2.3.1.15
   Palmitoyl-ACP + 2 H+ + Glycerol-3-phosphate → 1-hexadecanoyl-sn-glycerol 3-phosphate + ACP  (cytosol)
   Genes: SFA88346.1 or SFA95524.1

86. Phosphatidylglycerol synthase (n-C18:0), EC 2.7.8.5
   Glycerol-3-phosphate + CDP-1,2-dioctadecanoylglycerol → CMP + Phosphatidylglycerophosphate dioctadecanoyl  (cytosol)

87. phosphatidylglycerol phosphate phosphatase (n-C18:0), EC 3.1.3.27
   Phosphatidylglycerophosphate dioctadecanoyl + H2O → Phosphate + H+ + Phosphatidylglycerol dioctadecanoyl  (cytosol)

88. stearoyl-cardiolipin synthase
   2 Phosphatidylglycerol dioctadecanoyl → Glycerol + Stearoylcardiolipin (B. subtilis)  (cytosol)

89. biotin-carboxyl-carrier-protein:carbon-dioxide ligase (ADP-forming), EC 6.3.4.14
   H2CO3 + Holo-[carboxylase] + ATP → Carboxybiotin-carboxyl-carrier protein + ADP + Phosphate + H+  (cytosol)
   Genes: SFA95620.1 and SFA85556.1

90. 7-methyl-3-hydroxy-octanoyl-ACP hydro-lyase, EC 4.2.1.0
   7-methyl-3-hydroxy-octanoyl-ACP ⇌ 7-methyl-trans-oct-2-enoyl-ACP + H2O  (cytosol)
   Genes: SFA98471.1

91. NAD kinase (dTTP), EC 2.7.1.23
   TTP + NAD → dTDP + NADP + H+  (cytosol)
   Genes: SFA78624.1

92. palmitoyl-lipoteichoic acid synthesis (n=24), linked, N-acetylglucosamine substituted, EC 2.7.8.-
   Palmitoyllipoteichoic acid (n=24), linked, unsubstituted + 24 UDP-N-acetylglucosamine ⇌ Palmitoyllipoteichoic acid (n=24), linked, N-acetyl-D-glucosamine + 24 UDP  (cytosol)
   Genes: SFA98656.1

93. methionyl aminopeptidase
   gly-pro-L + H2O → Glycine + L-Proline  (cytosol)
   Genes: SFA85893.1 or SFA73388.1

94. FACOAL150(anteiso), EC 6.2.1.3
   fa4 + ATP + CoA → fa4coa + PPi + AMP  (cytosol)
   Genes: SFB00843.1

95. isotetradecanoyl-phosphatidate cytidylyltransferase, EC 2.7.7.41
   1,2-diisotetradecanoyl-sn-glycerol 3-phosphate + CTP → PPi + H+ + CDP-1,2-diisotetradecanoylglycerol  (cytosol)
   Genes: SFA95356.1

96. N-Acetyl-D-glucosamine(anhydrous)N-Acetylmuramyl-tetrapeptide beta -1,4-N-acetylglucosaminidase
   N-Acetyl-D-glucosamine(anhydrous)N-Acetylmuramyl-tetrapeptide + H2O ⇌ N-Acetyl-D-glucosamine + 1,6-anhydrous-N-Acetylmuramyl-tetrapeptide  (cytosol)
   Genes: SFB12804.1

97. anhydrous-N-Acetylmuramyl-tetrapeptide amidase
   H2O + 1,6-anhydrous-N-Acetylmuramyl-tetrapeptide ⇌ L-alanine-D-glutamate-meso-2,6-diaminoheptanedioate-D-alanine + 1,6-anhydrous-N-Acetylmuramate  (cytosol)
   Genes: SFA83868.1 or SFB03704.1 or SFA75770.1 or SFA96513.1 or SFA71327.1 or SFA88793.1 or SFA73696.1 or SFB14358.1

98. N-Acetyl-D-glucosamine(anhydrous)N-Acetylmuramyl-tetrapeptide amidase
   H2O + N-Acetyl-D-glucosamine(anhydrous)N-Acetylmuramyl-tetrapeptide ⇌ L-alanine-D-glutamate-meso-2,6-diaminoheptanedioate-D-alanine + N-Acetyl-D-glucosamine(anhydrous)N-Acetylmuramic acid  (cytosol)
   Genes: SFA83868.1 or SFB03704.1 or SFA75770.1 or SFA96513.1 or SFA71327.1 or SFA88793.1 or SFA73696.1 or SFB14358.1

99. N-Acetyl-D-glucosamine(anhydrous)N-Acetylmuramyl-tripeptide amidase
   N-Acetyl-D-glucosamine(anhydrous)N-Acetylmuramyl-tripeptide + H2O ⇌ L-alanine-D-glutamate-meso-2,6-diaminoheptanedioate + N-Acetyl-D-glucosamine(anhydrous)N-Acetylmuramic acid  (cytosol)
   Genes: SFA83868.1 or SFB03704.1 or SFA75770.1 or SFA96513.1 or SFA71327.1 or SFA88793.1 or SFA73696.1 or SFB14358.1

100. anhydrous-N-Acetylmuramyl-tripeptide amidase
   1,6-anhydrous-N-Acetylmuramyl-tripeptide + H2O ⇌ 1,6-anhydrous-N-Acetylmuramate + L-alanine-D-glutamate-meso-2,6-diaminoheptanedioate  (cytosol)
   Genes: SFA83868.1 or SFB03704.1 or SFA75770.1 or SFA96513.1 or SFA71327.1 or SFA88793.1 or SFA73696.1 or SFB14358.1

101. lactate oxidation, EC 1.1.2.3
   L-Lactate + Ubiquinone-8 → Pyruvate + Ubiquinol-8  (cytosol)
   Genes: SFA98888.1 or SFA69110.1

102. anteisopentadecanoyl-lipoteichoic acid synthesis (n=24), linked, N-acetylglucosamine substituted, EC 2.7.8.-
   Anteisopentadecanoyllipoteichoic acid (n=24), linked, unsubstituted + 24 UDP-N-acetylglucosamine ⇌ Anteisopentadecanoyllipoteichoic acid (n=24), linked, N-acetyl-D-glucosamine + 24 UDP  (cytosol)
   Genes: SFA98656.1

103. guanylate kinase (GMP:dATP)
   H+ + dATP + GMP ⇌ GDP + dADP  (cytosol)
   Genes: SFA92090.1

104. 6-methyl-3-hydroxy-octanoyl-ACP hydro-lyase, EC 4.2.1.0
   6-methyl-3-hydroxy-octanoyl-ACP ⇌ 6-methyl-trans-oct-2-enoyl-ACP + H2O  (cytosol)
   Genes: SFA98471.1

105. RNA transcription
   → RNA transcription  (cytosol)
   Genes: (SFA85998.1 or SFA85989.1) and SFB02021.1 and SFA95558.1 and SFA89022.1 and SFB08864.1 and (SFA85998.1 or SFA85989.1) and SFA76884.1

106. murein D,D-carboxypeptidase (murein5p4p) (periplasm), EC 3.4.16.4
   two linked disacharide pentapeptide and tetrapeptide murein units (uncrosslinked, middle of chain) + H2O ⇌ D-Alanine + two linked disacharide tetrapeptide murein units (uncrosslinked, middle of chain)  (cytosol)
   Genes: SFB15614.1 or SFA74104.1 or SFA78071.1

107. murein D,D-carboxypeptidase (murein5px4p) (periplasm), EC 3.4.16.4
   two disacharide linked murein units, pentapeptide crosslinked tetrapeptide (A2pm->D-ala) (middle of chain) + H2O ⇌ D-Alanine + two disacharide linked murein units, tetrapeptide corsslinked tetrapeptide (A2pm->D-ala) (middle of chain)  (cytosol)
   Genes: SFB15614.1 or SFA74104.1 or SFA78071.1

108. D-alanine-poly(phosphoribitol) ligase, EC 6.1.1.13
   45 ATP + 45 D-Alanine + Prenol-45n teichoic acid → 45 PPi + 45 AMP + 90 H+ + Prenol-45n teichoic acid-alanine substituted  (cytosol)

109. stearoyl-lipoteichoic acid synthesis (n=24), unlinked, D-alanine substituted
   24 ATP + 24 D-Alanine + Stearoyllipoteichoic acid (n=24), linked, unsubstituted → 24 PPi + 24 AMP + 48 H+ + Stearoyllipoteichoic acid (n=24), linked, D-alanine substituted  (cytosol)

110. murein D,D-endopeptidase (murein4px4p) (periplasm)
   two disacharide linked murein units, tetrapeptide corsslinked tetrapeptide (A2pm->D-ala) (middle of chain) + H2O ⇌ two linked disacharide tetrapeptide murein units (uncrosslinked, middle of chain)  (cytosol)
   Genes: SFB15614.1 or SFA74104.1 or SFA78071.1

111. 3-hydroxyacyl-[acyl-carrier-protein] dehydratase (n-C18:1), EC 4.2.1.61
   (R)-3-hydroxy-cis-vacc-11-enoyl-[acyl-carrier protein] ⇌ trans-3-cis-11-vacceoyl-[acyl-carrier protein] + H2O  (cytosol)
   Genes: SFA98471.1

112. CDP-diacylglycerol synthetase (n-C12:0), EC 2.7.7.41
   1,2-didodecanoyl-sn-glycerol 3-phosphate + CTP → CDP-1,2-didodecanoylglycerol + PPi + H+  (cytosol)
   Genes: SFA95356.1

113. aminopeptidase, EC 3.4.13.18
   Ala-Leu + H2O → L-Leucine + L-Alanine  (cytosol)
   Genes: SFA85893.1 or SFA73388.1

114. FACOAL170(anteiso), EC 6.2.1.3
   fa12 + ATP + CoA → fa12coa + PPi + AMP  (cytosol)
   Genes: SFB00843.1

115. Protein biosynthesis
   → Protein biosynthesis  (cytosol)
   Genes: (SFA94232.1 and SFA69465.1 and SFB04585.1 and SFA84641.1 and SFA95120.1 and SFA91117.1 and SFA85966.1 and SFB09153.1 and SFA96284.1 and SFB08976.1 and SFB08999.1 and SFA85534.1 and SFB14423.1 and SFB09034.1 and SFA89197.1 and SFA89510.1 and SFB08902.1 and SFB08165.1 and SFA94241.1 and SFB09107.1 and (SFB04277.1 or SFA95460.1) and SFA89184.1 and SFB09141.1 and SFB09201.1 and SFA69750.1 and SFB08175.1 and SFB09194.1 and SFA90496.1 and SFA77021.1 and SFA95849.1 and SFB09067.1 and SFA69757.1 and SFB02001.1 and SFB01350.1 and SFB11298.1 and SFB09168.1 and SFA69741.1 and SFB09042.1 and SFA85496.1 and SFB08964.1 and SFA92023.1 and SFB09179.1 and SFA89085.1 and SFA85928.1 and SFA68906.1 and SFB09118.1 and SFA69527.1 and SFA95034.1 and SFB09078.1 and SFA92503.1 and SFA85956.1 and SFB09010.1 and SFA84630.1 and SFB09023.1 and SFA95098.1 and SFB08913.1 and SFB09239.1 and SFA89372.1 and SFA73890.1 and SFB08987.1 and SFB08854.1 and SFB08876.1 and SFA83906.1 and SFB03487.1 and SFA92243.1 and SFB09244.1 and SFA89359.1 and SFB08887.1 and SFB09127.1 and SFB05837.1 and SFB09094.1 and SFA96268.1 and SFB09057.1) or SFA85977.1 or SFA95991.1 or SFA85946.1

116. dTDP-6-deoxy-L-mannose:NADP+ 4-oxidoreductase, EC 1.1.1.133
   GDP-L-rhamnose + NADP ⇌ GDP-4-oxo-L-rhamnose + NADPH + H+  (cytosol)
   Genes: SFA85440.1

117. D-Mannitol-1-phosphate:NAD+ 5-oxidoreductase, EC 1.1.1.17
   NAD + D-mannitol-1-phosphate ⇌ NADH + H+ + D-fructose-6-phosphate  (cytosol)
   Genes: SFA84452.1

118. D-mannose-6-phosphate aldose-ketose-isomerase, EC 5.3.1.8
   D-mannose-6-phosphate ⇌ D-fructose-6-phosphate  (cytosol)
   Genes: SFA76706.1 or SFA75200.1 or SFA83863.1

119. D-glucose-6-phosphate aldose-ketose-isomerase, EC 5.3.1.9
   D-glucose-6-phosphate ⇌ D-fructose-6-phosphate  (cytosol)
   Genes: SFB12934.1

120. CDP-diacylglycerol synthetase (n-C16:1), EC 2.7.7.41
   1,2-dihexadec-9-enoyl-sn-glycerol 3-phosphate + CTP → PPi + H+ + CDP-1,2-dihexadec-9-enoylglycerol  (cytosol)
   Genes: SFA95356.1

121. anteisopentadecanoyl-phosphatidate cytidylyltransferase, EC 2.7.7.41
   1,2-dianteisopentadecanoyl-sn-glycerol 3-phosphate + CTP → PPi + H+ + CDP-1,2-dianteisopentadecanoylglycerol  (cytosol)
   Genes: SFA95356.1

122. fatty-acid--CoA ligase (hexadecenoate), peroxisomal
   ATP + CoA + hexadecenoate → Hexadecenoyl-CoA + PPi + AMP  (cytosol)
   Genes: SFB00843.1

123. 1-Deoxy-D-xylulose kinase, EC 2.7.1.-
   1-Deoxy-D-xylulose + ATP → ADP + H+ + 1-deoxy-D-xylulose5-phosphate  (cytosol)
   Genes: SFB13734.1 or SFA83050.1

124. 3-Phospho-D-glyceroyl phosphate phosphohydrolase, EC 3.6.1.7
   H2O + 1,3-Bisphospho-D-glycerate → Phosphate + H+ + 3-Phosphoglycerate  (cytosol)
   Genes: SFA73367.1

125. Arbutin 6-phosphate glucohydrolase, EC 3.2.1.86
   H2O + Arbutin-6P ⇌ D-glucose-6-phosphate + Quinol  (cytosol)
   Genes: SFA98003.1 or SFA94318.1

126. 1-octadec-7-enoyl-sn-glycerol 3-phosphate O-acyltransferase (n-C18:1), EC 2.3.1.51
   Octadecenoyl-ACP + 1-octadec-11-enoyl-sn-glycerol 3-phosphate + H+ → 1,2-dioctadec-11-enoyl-sn-glycerol 3-phosphate + ACP  (cytosol)
   Genes: SFA74045.1

127. CDP-diacylglycerol synthetase (n-C18:1), EC 2.7.7.41
   CTP + 1,2-dioctadec-11-enoyl-sn-glycerol 3-phosphate → CDP-1,2-dioctadec-11-enoylglycerol + PPi + H+  (cytosol)
   Genes: SFA95356.1

128. 13-methyl-3-hydroxy-tetra-decanoyl-ACP hydro-lyase, EC 4.2.1.0
   13-methyl-3-hydroxy-tetra-decanoyl-ACP ⇌ 13-methyl-trans-tetra-dec-2-enoyl-ACP + H2O  (cytosol)
   Genes: SFA98471.1

129. 6-phospho-beta-glucosidase
   H2O + Salicin-6P → D-glucose-6-phosphate + Saligenin  (cytosol)
   Genes: SFA98003.1 or SFA94318.1

130. anteisoheptadecanoyl-phosphatidate cytidylyltransferase, EC 2.7.7.41
   1,2-dianteisoheptadecanoyl-sn-glycerol 3-phosphate + CTP → PPi + H+ + CDP-1,2-dianteisoheptadecanoylglycerol  (cytosol)
   Genes: SFA95356.1

131. 3-hydroxyacyl-[acyl-carrier-protein] dehydratase (n-C18:0), EC 4.2.1.61
   R-3-Hydroxyoctadecanoyl-acyl-carrierprotein- ⇌ trans-octadec-2-enoyl-[acyl-carrier protein] + H2O  (cytosol)
   Genes: SFA98471.1

132. 3-Oxooctodecanoyl-ACP:malonyl-[acyl-carrier-protein] C-acyltransferase (decarboxylating), EC 2.3.1.0
   hexadecanoyl-acp + Malonyl-acyl-carrierprotein- → CO2 + ACP + 3-Oxooctodecanoyl-ACP  (cytosol)
   Genes: SFA95549.1

133. 3-Hydroxyoctodecanoyl-ACP:NADP+ oxidoreductase, EC 1.1.1.0
   3-Oxooctodecanoyl-ACP + NADPH + H+ ⇌ 3-Hydroxyoctodecanoyl-ACP + NADP  (cytosol)
   Genes: SFA95513.1

134. trans-Octodec-2-enoyl-ACP hydro-lyase, EC 4.2.1.0
   3-Hydroxyoctodecanoyl-ACP ⇌ trans-Octodec-2-enoyl-ACP + H2O  (cytosol)
   Genes: SFA98471.1

135. isopentadecanoyl-lipoteichoic acid synthesis (n=24), linked, N-acetylglucosamine substituted, EC 2.7.8.-
   Isopentadecanoyllipoteichoic acid (n=24), linked, unsubstituted + 24 UDP-N-acetylglucosamine ⇌ Isopentadecanoyllipoteichoic acid (n=24), linked, N-acetyl-D-glucosamine + 24 UDP  (cytosol)
   Genes: SFA98656.1

136. 9-methyl-3-hydroxy-decanoyl-ACP hydro-lyase, EC 4.2.1.0
   9-methyl-3-hydroxy-decanoyl-ACP ⇌ 9-methyl-trans-dec-2-enoyl-ACP + H2O  (cytosol)
   Genes: SFA98471.1

137. FACOAL140(ISO), EC 6.2.1.3
   fa1 + ATP + CoA → fa1coa + PPi + AMP  (cytosol)
   Genes: SFB00843.1

138. CDP-diacylglycerol synthetase (n-C16:0), EC 2.7.7.41
   1,2-dihexadecanoyl-sn-glycerol 3-phosphate + CTP → CDP-1,2-dihexadecanoylglycerol + PPi + H+  (cytosol)
   Genes: SFA95356.1

139. PPTT, EC 2.5.1.-, 2.5.1.33
   Isopentenyldiphosphate + pendp → PPi + H+ + all-trans-Hexaprenyl diphosphate  (cytosol)
   Genes: SFB16095.1 or SFB14286.1

140. trans-hexaprenyltranstransferase, EC 2.5.1.-, 2.5.1.30
   Isopentenyldiphosphate + all-trans-Hexaprenyl diphosphate → all-trans-Heptaprenyl diphosphate + PPi + H+  (cytosol)
   Genes: SFB16095.1 and SFB14286.1

141. rxn12008, EC 2.5.1.-
   Isopentenyldiphosphate + all-trans-Heptaprenyl diphosphate → Farnesylfarnesylgeraniol + PPi + H+  (cytosol)

142. FACOAL170(ISO), EC 6.2.1.3
   fa11 + ATP + CoA → fa11coa + PPi + AMP  (cytosol)
   Genes: SFB00843.1

143. FACOAL150(ISO), EC 6.2.1.3
   fa3 + ATP + CoA → fa3coa + PPi + AMP  (cytosol)
   Genes: SFB00843.1

144. isopentadecanoyl-phosphatidate cytidylyltransferase, EC 2.7.7.41
   1,2-diisopentadecanoyl-sn-glycerol 3-phosphate + CTP → PPi + H+ + CDP-1,2-diisopentadecanoylglycerol  (cytosol)
   Genes: SFA95356.1

145. isohexadecanoyl-lipoteichoic acid synthesis (n=24), linked, N-acetylglucosamine substituted, EC 2.7.8.-
   Isohexadecanoyllipoteichoic acid (n=24), linked, unsubstituted + 24 UDP-N-acetylglucosamine ⇌ Isohexadecanoyllipoteichoic acid (n=24), linked, N-acetyl-D-glucosamine + 24 UDP  (cytosol)
   Genes: SFA98656.1

146. murein D,D-endopeptidase (murein4px4px4p) (periplasm)
   three disacharide linked murein units (tetrapeptide crosslinked tetrapeptide (A2pm->D-ala) & tetrapeptide corsslinked tetrapeptide (A2pm->D-ala)) (middle of chain) + H2O ⇌ three disacharide linked murein units (tetrapeptide crosslinked tetrapeptide (A2pm->D-ala), one uncrosslinked tetrapaptide) (middle of chain)  (cytosol)
   Genes: SFB15614.1 or SFA74104.1 or SFA78071.1

147. 6-phospho-beta-D-glucosyl-(1->4)-D-glucose 6-phosphoglucohydrolase, EC 3.2.1.86
   cellobiose 6-phoshate + H2O → D-Glucose + D-glucose-6-phosphate  (cytosol)
   Genes: SFA98003.1 or SFA94318.1

148. Maltodextrin phosphorylase (maltohexaose)
   Phosphate + Maltohexaose ⇌ Glucose-1-phosphate + Maltopentaose  (cytosol)
   Genes: SFA82892.1

149. Maltodextrin phosphorylase (maltopentaose)
   Maltopentaose + Phosphate ⇌ Glucose-1-phosphate + Maltotetraose  (cytosol)
   Genes: SFA82892.1

150. 1,4-alpha-glucan-branching enzyme
   Phosphate + Glycogen ⇌ Glucose-1-phosphate + glycogen(n-1)  (cytosol)
   Genes: SFA82892.1

151. glycogen synthase (ADPGlc), EC 2.4.1.21
   glycogen(n-1) + ADPglucose ⇌ Glycogen + ADP  (cytosol)
   Genes: SFA82917.1

152. 3-hydroxyacyl-[acyl-carrier-protein] dehydratase (n-C14:1), EC 4.2.1.61
   (R)-3-hydroxy-cis-myristol-7-eoyl-[acyl-carrier protein] ⇌ trans-3-cis-7-myristoleoyl-[acyl-carrier protein] + H2O  (cytosol)
   Genes: SFA98471.1

153. Acetamide amidohydrolase, EC 3.5.1.4
   Acetamide + H2O → NH3 + Acetate  (cytosol)
   Genes: SFB04334.1

154. myristoyl-lipoteichoic acid synthesis (n=24), linked, N-acetylglucosamine substituted, EC 2.7.8.-
   Myristoyllipoteichoic acid (n=24), linked, unsubstituted + 24 UDP-N-acetylglucosamine ⇌ Myristoyllipoteichoic acid (n=24), linked, N-acetyl-D-glucosamine + 24 UDP  (cytosol)
   Genes: SFA98656.1

155. 4-amino-2-methyl-5-phosphomethylpyrimidine synthetase
   H2O + NAD + AIR ⇌ NADH + 2 Formate + 4 H+ + 4-Amino-5-phosphomethyl-2-methylpyrimidine  (cytosol)
   Genes: SFB03732.1

156. isoheptadecanoyl-phosphatidate cytidylyltransferase, EC 2.7.7.41
   1,2-diisoheptadecanoyl-sn-glycerol 3-phosphate + CTP → PPi + H+ + CDP-1,2-diisoheptadecanoylglycerol  (cytosol)
   Genes: SFA95356.1

157. isotetradecanoyl-lipoteichoic acid synthesis (n=24), linked, N-acetylglucosamine substituted, EC 2.7.8.-
   Isotetradecanoyllipoteichoic acid (n=24), linked, unsubstituted + 24 UDP-N-acetylglucosamine ⇌ Isotetradecanoyllipoteichoic acid (n=24), linked, N-acetyl-D-glucosamine + 24 UDP  (cytosol)
   Genes: SFA98656.1

158. fatty-acid--CoA ligase (octadecenoate)
   octadecenoate + ATP + CoA → Octadecenoyl-CoA + PPi + AMP  (cytosol)
   Genes: SFB00843.1

159. Nucleoside triphosphate pyrophosphorylase (dttp), EC 3.6.1.-
   H2O + TTP → PPi + 2 H+ + dTMP  (cytosol)
   Genes: SFB16060.1 or SFA95899.1

160. 4-(phosphonooxy)threonine:NAD oxidoreductase, EC 1.1.1.262
   NAD + 4-(Phosphonooxy)-threonine → 3-Amino-2-oxopropyl phosphate + NADH + CO2  (cytosol)
   Genes: SFB07078.1

161. rxn42230_c0, EC 2.5.1.17
   Reduced-Flavoproteins + 2 Cbi(II) + 2 ATP ⇌ Oxidized-Flavoproteins + 3 H+ + 2 Triphosphate + 2 Adenosyl cobinamide  (cytosol)
   Genes: SFA69957.1 or SFA69434.1 or SFA75357.1

162. adenylate kinase (Inorganic triphosphate)
   AMP + Triphosphate ⇌ ADP + PPi  (cytosol)
   Genes: SFB08939.1

163. rxn04132
   5-Hydroxyisourate + H2O → CO2 + H+ + (R)-Allantoin  (cytosol)

164. rxn04133
   H2O + 5-Hydroxyisourate → Allantoin + CO2 + H+  (cytosol)

165. RXN-13329
   NH3 + Glyoxalate → Iminoglycine + H2O  (cytosol)

166. O-Succinylbenzoyl-CoA 1,4-dihydroxy-2-naphthoate-lyase, EC 4.1.3.36
   Succinylbenzoyl-CoA → CoA + 1-4-Dihydroxy-2-naphthoate  (cytosol)

167. TECA4S
   30 UDP-N-acetyl-D-galactosamine + H2O + 30 UDP-glucose → 30 UDP + 30 H+ + 30 UMP + tcam  (cytosol)

168. stearoyl-UDP-glucosyltransferase (monoglucosyl)
   1,2-Diacyl-sn-glycerol dioctadecanoyl + UDP-glucose → Monoglucosyl-1,2 distearoylglycerol + UDP  (cytosol)

169. stearoyl-UDP-glucosyltransferase (diglucosyl)
   UDP-glucose + Monoglucosyl-1,2 distearoylglycerol → UDP + Diglucosyl-1,2 distearoylglycerol  (cytosol)

170. stearoyl-lipoteichoic acid synthesis (n=24), linked, unsubstituted, EC 2.7.8.12
   Diglucosyl-1,2 distearoylglycerol + 24 CDPglycerol → 24 CMP + 24 H+ + Stearoyllipoteichoic acid (n=24), linked, unsubstituted  (cytosol)

171. stearoyl-lipoteichoic acid synthesis (n=24), linked, N-acetylglucosamine substituted, EC 2.7.8.-
   Stearoyllipoteichoic acid (n=24), linked, unsubstituted + 24 UDP-N-acetylglucosamine ⇌ Stearoyllipoteichoic acid (n=24), linked, N-acetyl-D-glucosamine + 24 UDP  (cytosol)
   Genes: SFA98656.1

172. stearoyl-lipoteichoic acid synthesis (n=24), linked, glucose substituted, EC 2.4.1.52
   24 UDP-glucose + Stearoyllipoteichoic acid (n=24), linked, unsubstituted → 24 UDP + Stearoyllipoteichoic acid (n=24), linked, glucose substituted  (cytosol)

173. diacylglycerol kinase (n-C18:0), EC 2.7.1.107
   ATP + 1,2-Diacyl-sn-glycerol dioctadecanoyl → ADP + 1,2-dioctadecanoyl-sn-glycerol 3-phosphate  (cytosol)

174. CDP-diacylglycerol synthetase (n-C18:0), EC 2.7.7.41
   1,2-dioctadecanoyl-sn-glycerol 3-phosphate + CTP → CDP-1,2-dioctadecanoylglycerol + PPi + H+  (cytosol)
   Genes: SFA95356.1

175. Adenosine 3',5'-bisphosphate 3'-phosphohydrolase, EC 3.1.3.7
   H2O + Adenosine 3-5-bisphosphate → Phosphate + AMP  (cytosol)

176. CDP-glycerol:poly(glycerophosphate) glycerophosphotransferase, EC 2.7.8.12
   45 CDPglycerol + N-Acetyl-beta-D-mannosaminyl-1,4-N-acetyl-D- glucosaminyldiphosphoundecaprenol → 45 CMP + 45 H+ + Prenol-45n teichoic acid  (cytosol)

177. Poly(glycerol-phosphate) alpha-glucosyltransferase, EC 2.4.1.52
   45 UDP-glucose + Prenol-45n teichoic acid → 45 UDP + Prenol-45n teichoic acid-glucose substituted  (cytosol)

178. GLYCOLALD-DEHYDROG-RXN
   NAD + Glycolaldehyde → NADH + Glycolate  (cytosol)

179. BETAGALACTOSID-RXN
   H2O + LACT → beta-D-Glucose + Galactose  (cytosol)

180. ALDOSE1EPIM-RXN
   Galactose → alpha-D-Galactose  (cytosol)

181. rxn47493_c0
   NH3 + phosphoribulosylformimino-AICAR-phosphate → H2O + H+ + D-erythro-imidazol-glycerol-phosphate + AICAR  (cytosol)

Genes: SFB00843.1, SFA84117.1, SFB10548.1, SFA94506.1, SFB01992.1, SFA69381.1, SFA70081.1, SFA95109.1, SFB10683.1, SFA74260.1, SFA76361.1, SFA77073.1, SFB01915.1, SFA95921.1, SFA69731.1, SFA88399.1, SFB01853.1, SFA77088.1, SFB01981.1, SFA89564.1, SFB12846.1, SFB12360.1, SFA89011.1, SFA90402.1, SFA94280.1, SFA85893.1, SFA73388.1, SFA86609.1, SFA86599.1, SFA90505.1, SFA83349.1, SFA74045.1, SFA95356.1, SFA98471.1, SFA90224.1, SFB15614.1, SFA74104.1, SFA78071.1, SFA86226.1, SFA82892.1, SFA86638.1, SFA88346.1, SFA95524.1, SFB13689.1, SFB13781.1, SFA95620.1, SFA85556.1, SFA85227.1, SFA94272.1, SFB05994.1, SFA78624.1, SFA98656.1, SFA95513.1, SFB12804.1, SFA98888.1, SFA69110.1, SFA96034.1, SFB16095.1, SFB14286.1, SFA92090.1, SFA85998.1, SFA85989.1, SFB02021.1, SFA95558.1, SFA89022.1, SFB08864.1, SFA76884.1, SFA82917.1, SFB05244.1, SFA94232.1, SFA69465.1, SFB04585.1, SFA84641.1, SFA95120.1, SFA91117.1, SFA85966.1, SFB09153.1, SFA96284.1, SFB08976.1, SFB08999.1, SFA85534.1, SFB14423.1, SFB09034.1, SFA89197.1, SFA89510.1, SFB08902.1, SFB08165.1, SFA94241.1, SFB09107.1, SFB04277.1, SFA95460.1, SFA89184.1, SFB09141.1, SFB09201.1, SFA69750.1, SFB08175.1, SFB09194.1, SFA90496.1, SFA77021.1, SFA95849.1, SFB09067.1, SFA69757.1, SFB02001.1, SFB01350.1, SFB11298.1, SFB09168.1, SFA69741.1, SFB09042.1, SFA85496.1, SFB08964.1, SFA92023.1, SFB09179.1, SFA89085.1, SFA85928.1, SFA68906.1, SFB09118.1, SFA69527.1, SFA95034.1, SFB09078.1, SFA92503.1, SFA85956.1, SFB09010.1, SFA84630.1, SFB09023.1, SFA95098.1, SFB08913.1, SFB09239.1, SFA89372.1, SFA73890.1, SFB08987.1, SFB08854.1, SFB08876.1, SFA83906.1, SFB03487.1, SFA92243.1, SFB09244.1, SFA89359.1, SFB08887.1, SFB09127.1, SFB05837.1, SFB09094.1, SFA96268.1, SFB09057.1, SFA85977.1, SFA95991.1, SFA85946.1, SFA77232.1, SFA85440.1, SFA84452.1, SFA83868.1, SFB03704.1, SFA75770.1, SFA96513.1, SFA71327.1, SFA88793.1, SFA73696.1, SFB14358.1, SFB04520.1, SFB04512.1, SFB13734.1, SFA83050.1, SFA73367.1, SFA98003.1, SFA94318.1, SFB04099.1, SFB04034.1, SFB04059.1, SFB04202.1, SFA95549.1, SFA76706.1, SFA75200.1, SFA83863.1, SFB12934.1, SFA73464.1, SFA77035.1, SFB08939.1, SFB04334.1, SFB03732.1, SFA89799.1, SFB16060.1, SFA95899.1, SFA99369.1, SFA73198.1, SFA73256.1, SFA99359.1, SFA82926.1, SFB07078.1, SFA69957.1, SFA69434.1, SFA75357.1